Pertussis - Azoarcus sp. CIB
KEGG pathway azi05133
Organism: Azoarcus sp. CIB (Prokaryotes > Bacteria > Betaproteobacteria > Azoarcus)
Projected from a reference pathway through KEGG orthologs, so not all of it need apply to this organism.
Class: Human Diseases > Infectious disease: bacterial

Genes
* AzCIB_2717: type I secretion protein [K11003]
* AzCIB_2715: fusion of ABC transporter-type transmembrane and ATP binding protein [K11004]
* AzCIB_3846: type I secretion outer membrane protein, TolC family [K12340]
* AzCIB_4436: outer membrane efflux protein [K12340]
